LPL_AU2 (Devlin-Moyer/macaw): map01040
Organism: Lactiplantibacillus plantarum WCFS1
6 reactions and 1 gene.

1. 3-oxoacyl-[acyl-carrier-protein] reductase (n-C18:1) (3OAR181), EC 1.1.1.100
   3-oxo-cis-vacc-11-enoyl-[acyl-carrier protein] + NADPH + H+ → NADP+ + (R)-3-hydroxy-cis-vacc-11-enoyl-[acyl-carrier protein]  (cytosol)
   Genes: lp_1674

2. 3-oxoacyl-[acyl-carrier-protein] reductase (n-C12:1) (3OAR121), EC 1.1.1.100
   3-oxo-cis-dodec-5-enoyl-[acyl-carrier protein] + H+ + NADPH → (R)-3-hydroxy-cis-dodec-5-enoyl-[acyl-carrier protein] + NADP+  (cytosol)
   Genes: lp_1674

3. 3-oxoacyl-[acyl-carrier-protein] reductase (n-C14:1) (3OAR141), EC 1.1.1.100
   3-oxo-cis-myristol-7-eoyl-[acyl-carrier protein] + H+ + NADPH → (R)-3-hydroxy-cis-myristol-7-eoyl-[acyl-carrier protein] + NADP+  (cytosol)
   Genes: lp_1674

4. 3-oxoacyl-[acyl-carrier-protein] reductase (n-C4:0) (3OAR40), EC 1.1.1.100
   H+ + Acetoacetyl-ACP + NADPH ⇌ (3R)-3-Hydroxyacyl-[acyl-carrier protein] + NADP+  (cytosol)
   Genes: lp_1674

5. 3-oxoacyl-[acyl-carrier-protein] reductase (n-C16:1) (3OAR161), EC 1.1.1.100
   NADPH + H+ + 3-oxo-cis-palm-9-eoyl-[acyl-carrier protein] → (R)-3-hydroxy-cis-palm-9-eoyl-[acyl-carrier protein] + NADP+  (cytosol)
   Genes: lp_1674

6. 3-oxoacyl-[acyl-carrier-protein] reductase (n-C18:0) (3OAR180), EC 1.1.1.100
   3-Oxooctadecanoyl-[acyl-carrier protein] + H+ + NADPH ⇌ NADP+ + (R)-3-Hydroxyoctadecanoyl-[acyl-carrier protein]  (cytosol)
   Genes: lp_1674